Pyrimidine metabolism in an organism or community that the file does not name
Subsystem of MEint4252_SEED_model (celawson87/reverseEcology), a genome-scale metabolic model of an organism or community that the file does not name. It holds 20 reactions and 19 genes.
The model file names no subsystems; reactions are grouped by the subsystem or pathway that their identifiers have in BiGG, VMH, KEGG or MetaCyc, so a group may be only a fragment of its pathway.

- ATP + dUDP ⇌ dUTP + ADP in the cytosol_0. ATP:nucleoside-diphosphate phosphatransferase (EC 2.7.4.6), encoded by kb|g.261699.CDS.580.
- dUTP + H2O → PPi + dUMP in the cytosol_0. dUTP nucleotidohydrolase (EC 3.6.1.23), encoded by kb|g.261699.CDS.430.
- ATP + UDP ⇌ UTP + ADP in the cytosol_0. ATP:nucleoside-diphosphate phosphatransferase (EC 2.7.4.6), encoded by kb|g.261699.CDS.580.
- ATP + CDP ⇌ ADP + CTP in the cytosol_0. ATP:nucleoside-diphosphate phosphatransferase (EC 2.7.4.6), encoded by kb|g.261699.CDS.580.
- ATP + dCDP ⇌ dCTP + ADP in the cytosol_0. ATP:nucleoside-diphosphate phosphatransferase (EC 2.7.4.6), encoded by kb|g.261699.CDS.580.
- Cytidine + H+ + H2O → Uridine + NH3 in the cytosol_0. Cytidine aminohydrolase (EC 3.5.4.5), encoded by kb|g.261699.CDS.786.
- S-Dihydroorotate + O2 → Orotate + H2O2 in the cytosol_0. (S)-Dihydroorotate:oxygen oxidoreductase (EC 1.3.99.11), encoded by kb|g.261699.CDS.625 and kb|g.261699.CDS.624.
- Orotate + PRPP → PPi + Orotidylic acid in the cytosol_0. Orotidine-5'-phosphate:pyrophosphate phosphoribosyltransferase (EC 2.4.2.10), encoded by kb|g.261699.CDS.924.
- H+ + Orotidylic acid → UMP + CO2 in the cytosol_0. Orotidine-5'-phosphate carboxy-lyase (EC 4.1.1.23), encoded by kb|g.261699.CDS.623.
- ATP + dTMP ⇌ dTDP + ADP in the cytosol_0. ATP:dTMP phosphotransferase (EC 2.7.4.9), encoded by kb|g.261699.CDS.206.
- ATP + dTDP ⇌ TTP + ADP in the cytosol_0. ATP:nucleoside-diphosphate phosphatransferase (EC 2.7.4.6), encoded by kb|g.261699.CDS.580.
- H2O + S-Dihydroorotate ⇌ H+ + N-Carbamoyl-L-aspartate in the cytosol_0. (S)-Dihydroorotate amidohydrolase (EC 3.5.2.3), encoded by kb|g.261699.CDS.514.
- H+ + H2O + Deoxycytidine → Deoxyuridine + NH3 in the cytosol_0. Deoxycytidine aminohydrolase (EC 3.5.4.5), encoded by kb|g.261699.CDS.786.
- Deoxyuridine + H+ + Phosphate ⇌ Uracil + deoxyribose-1-phosphate in the cytosol_0. deoxyuridine:orthophosphate 2-deoxy-D-ribosyltransferase (EC 2.4.2.4), encoded by kb|g.261699.CDS.790.
- Uracil + PRPP → UMP + PPi in the cytosol_0. UMP:pyrophosphate phosphoribosyltransferase (EC 2.4.2.9), encoded by (kb|g.261699.CDS.1072 or kb|g.261699.CDS.512) and kb|g.261699.CDS.512.
- Uracil + ribose-5-phosphate → H2O + Pseudouridine 5'-phosphate in the cytosol_0. Uracil hydro-lyase (adding D-ribose 5-phosphate) (EC 4.2.1.70), encoded by (unknown gene and kb|g.261699.CDS.107) or unknown genes and kb|g.261699.CDS.900 and unknown genes.
- H+ + Thymidine + Phosphate ⇌ Thymine + deoxyribose-1-phosphate in the cytosol_0. Thymidine:orthophosphate deoxyribosyltransferase (EC 2.4.2.4), encoded by kb|g.261699.CDS.787.
- 2 ATP + H2O + L-Glutamine + H2CO3 → H+ + Phosphate + Carbamoylphosphate + L-Glutamate + 2 ADP in the cytosol_0. Carbon-dioxide:L-glutamine amido-ligase (ADP-forming, (EC 6.3.5.5), encoded by kb|g.261699.CDS.515 and kb|g.261699.CDS.626.
- L-Aspartate + Carbamoylphosphate → 2 H+ + Phosphate + N-Carbamoyl-L-aspartate in the cytosol_0. Carbamoyl-phosphate:L-aspartate carbamoyltransferase (EC 2.1.3.2), encoded by kb|g.261699.CDS.513.
- trdox + H+ + NADPH ⇌ NADP + trdrd in the cytosol_0. TRDR (EC 1.8.1.9), encoded by kb|g.261699.CDS.1002.

Genes: kb|g.261699.CDS.580, kb|g.261699.CDS.513, kb|g.261699.CDS.623, kb|g.261699.CDS.430, kb|g.261699.CDS.786, kb|g.261699.CDS.1072, kb|g.261699.CDS.512, kb|g.261699.CDS.107, kb|g.261699.CDS.900, kb|g.261699.CDS.625, kb|g.261699.CDS.624, kb|g.261699.CDS.206, kb|g.261699.CDS.514, kb|g.261699.CDS.787, kb|g.261699.CDS.515, kb|g.261699.CDS.626, kb|g.261699.CDS.1002, kb|g.261699.CDS.924, kb|g.261699.CDS.790